One subsystem of bin32.fa_assembly.RAST.mdl (vicru93/Community-scale-metabolic-modelling-in-AD), a genome-scale metabolic model of an organism or community that the file does not name: 17 reactions and 32 genes.
The model file names no subsystems; reactions are grouped by the subsystem or pathway that their identifiers have in BiGG, VMH, KEGG or MetaCyc, so a group may be only a fragment of its pathway.

1. acetyl-CoA:L-serine O-acetyltransferase, EC 2.3.1.30
   Acetyl-CoA + L-Serine → CoA + O-Acetyl-L-serine  (cytosol)
   Genes: bin32.fa_assembly.RAST.CDS.1352_mRNA and bin32.fa_assembly.RAST.CDS.1158_mRNA and bin32.fa_assembly.RAST.CDS.1158 and bin32.fa_assembly.RAST.CDS.1352

2. O3-acetyl-L-serine:hydrogen-sulfide 2-amino-2-carboxyethyltransferase, EC 2.5.1.65, 2.5.1.47
   H2S + O-Acetyl-L-serine → Acetate + L-Cysteine  (cytosol)
   Genes: bin32.fa_assembly.RAST.CDS.1954 and bin32.fa_assembly.RAST.CDS.902 and bin32.fa_assembly.RAST.CDS.1704_mRNA and bin32.fa_assembly.RAST.CDS.1954_mRNA and bin32.fa_assembly.RAST.CDS.1704 and bin32.fa_assembly.RAST.CDS.902_mRNA

3. L-Cysteine hydrogen-sulfide-lyase (deaminating; pyruvate-forming), EC 4.4.1.28, 4.1.99.1, 4.4.1.1, 4.4.1.8
   H2O + L-Cysteine → NH3 + Pyruvate + H+ + H2S  (cytosol)
   Genes: bin32.fa_assembly.RAST.CDS.2294_mRNA and bin32.fa_assembly.RAST.CDS.2294

4. O4-succinyl-L-homoserine:hydrogen sulfide S-(3-amino-3-carboxypropyl)transferase, EC 2.5.1.48, 2.5.1.-
   H2S + O-Succinyl-L-homoserine → Succinate + Homocysteine  (cytosol)
   Genes: bin32.fa_assembly.RAST.CDS.1955 and bin32.fa_assembly.RAST.CDS.2198

5. 5-Methyltetrahydropteroyltri-L-glutamate:L-homocysteine S-methyltransferase, EC 2.1.1.14
   Homocysteine + 5-Methyltetrahydropteroyltri-L-glutamate ⇌ L-Methionine + Tetrahydropteroyltri-L-glutamate  (cytosol)
   Genes: bin32.fa_assembly.RAST.CDS.236 and bin32.fa_assembly.RAST.CDS.236_mRNA

6. ATP:L-methionine S-adenosyltransferase, EC 2.5.1.6
   H2O + ATP + L-Methionine → Phosphate + PPi + S-Adenosyl-L-methionine + H+  (cytosol)
   Genes: bin32.fa_assembly.RAST.CDS.2664_mRNA and bin32.fa_assembly.RAST.CDS.682_mRNA and bin32.fa_assembly.RAST.CDS.682 and bin32.fa_assembly.RAST.CDS.2664

7. S-adenosyl-L-methionine carboxy-lyase [(5-deoxy-5-adenosyl)(3-aminopropyl)methylsulfonium-forming], EC 4.1.1.50
   S-Adenosyl-L-methionine + H+ → CO2 + S-Adenosylmethioninamine  (cytosol)
   Genes: bin32.fa_assembly.RAST.CDS.2137

8. S-Adenosylmethioninamine:putrescine 3-aminopropyltransferase, EC 2.5.1.16
   Putrescine + S-Adenosylmethioninamine → H+ + 5-Methylthioadenosine + Spermidine  (cytosol)

9. Methylthioadenosine methylthioribohydrolase, EC 3.2.2.16, 3.2.2.9
   5-Methylthioadenosine + H2O → 5-Methylthio-D-ribose + Adenine  (cytosol)

10. 5-Methyltetrahydrofolate:L-homocysteine S-methyltransferase, EC 2.1.1.13
   Homocysteine + 5-Methyltetrahydrofolate ⇌ L-Methionine + Tetrahydrofolate  (cytosol)
   Genes: bin32.fa_assembly.RAST.CDS.2682 and bin32.fa_assembly.RAST.CDS.2682_mRNA

11. O-acetyl-L-homoserine:hydrogen sulfide S-(3-amino-3-carboxypropyl)transferase, EC 2.5.1.49, 4.2.99.10
   H2S + O-Acetyl-L-homoserine → Acetate + Homocysteine  (cytosol)
   Genes: bin32.fa_assembly.RAST.CDS.1955 and bin32.fa_assembly.RAST.CDS.2198

12. L-Cysteine:2-oxoglutarate aminotransferase, EC 2.6.1.1, 2.6.1.3
   2-Oxoglutarate + L-Cysteine ⇌ L-Glutamate + Mercaptopyruvate  (cytosol)
   Genes: bin32.fa_assembly.RAST.CDS.1043_mRNA and bin32.fa_assembly.RAST.CDS.1043 and bin32.fa_assembly.RAST.CDS.1563 and bin32.fa_assembly.RAST.CDS.2660 and bin32.fa_assembly.RAST.CDS.2660_mRNA and bin32.fa_assembly.RAST.CDS.1073 and bin32.fa_assembly.RAST.CDS.2310

13. L-Cysteate:2-oxoglutarate aminotransferase, EC 2.6.1.1
   2-Oxoglutarate + L-Cysteate ⇌ L-Glutamate + 3-Sulfopyruvate  (cytosol)
   Genes: bin32.fa_assembly.RAST.CDS.1043_mRNA and bin32.fa_assembly.RAST.CDS.1043 and bin32.fa_assembly.RAST.CDS.1563 and bin32.fa_assembly.RAST.CDS.2660 and bin32.fa_assembly.RAST.CDS.2660_mRNA and bin32.fa_assembly.RAST.CDS.1073 and bin32.fa_assembly.RAST.CDS.2310

14. O-Succinyl-L-homoserine succinate-lyase (adding cysteine), EC 4.2.99.9, 2.5.1.48
   L-Cysteine + O-Succinyl-L-homoserine → Succinate + H+ + (2R)-2-azaniumyl-4-{[(2R)-2-azaniumyl-2-carboxylatoethyl]sulfanyl}butanoate  (cytosol)
   Genes: bin32.fa_assembly.RAST.CDS.1955 and bin32.fa_assembly.RAST.CDS.2198

15. O-acetyl-L-homoserine acetate-lyase (L-homocysteine forming)
   H2S2O3 + O-Acetyl-L-homoserine + trdrd → Acetate + H+ + Sulfite + Homocysteine + trdox  (cytosol)
   Genes: bin32.fa_assembly.RAST.CDS.1955 and bin32.fa_assembly.RAST.CDS.2198

16. Succinyl-CoA:L-homoserine O-succinyltransferase, EC 2.3.1.46
   Succinyl-CoA + L-Homoserine → CoA + O-Succinyl-L-homoserine  (cytosol)
   Genes: bin32.fa_assembly.RAST.CDS.586_mRNA and bin32.fa_assembly.RAST.CDS.586

17. S-Adenosyl-L-homocysteine hydrolase, EC 3.3.1.1
   H2O + S-Adenosyl-homocysteine → Homocysteine + Adenosine  (cytosol)

Genes: bin32.fa_assembly.RAST.CDS.1352_mRNA, bin32.fa_assembly.RAST.CDS.1158_mRNA, bin32.fa_assembly.RAST.CDS.1158, bin32.fa_assembly.RAST.CDS.1352, bin32.fa_assembly.RAST.CDS.1954, bin32.fa_assembly.RAST.CDS.902, bin32.fa_assembly.RAST.CDS.1704_mRNA, bin32.fa_assembly.RAST.CDS.1954_mRNA, bin32.fa_assembly.RAST.CDS.1704, bin32.fa_assembly.RAST.CDS.902_mRNA, bin32.fa_assembly.RAST.CDS.1955, bin32.fa_assembly.RAST.CDS.2198, bin32.fa_assembly.RAST.CDS.236, bin32.fa_assembly.RAST.CDS.236_mRNA, bin32.fa_assembly.RAST.CDS.2294_mRNA, bin32.fa_assembly.RAST.CDS.2294, bin32.fa_assembly.RAST.CDS.2664_mRNA, bin32.fa_assembly.RAST.CDS.682_mRNA, bin32.fa_assembly.RAST.CDS.682, bin32.fa_assembly.RAST.CDS.2664, bin32.fa_assembly.RAST.CDS.1043_mRNA, bin32.fa_assembly.RAST.CDS.1043, bin32.fa_assembly.RAST.CDS.1563, bin32.fa_assembly.RAST.CDS.2660, bin32.fa_assembly.RAST.CDS.2660_mRNA, bin32.fa_assembly.RAST.CDS.1073, bin32.fa_assembly.RAST.CDS.2310, bin32.fa_assembly.RAST.CDS.2682, bin32.fa_assembly.RAST.CDS.2682_mRNA, bin32.fa_assembly.RAST.CDS.586_mRNA, bin32.fa_assembly.RAST.CDS.586, bin32.fa_assembly.RAST.CDS.2137

Subsystem: Cysteine and methionine metabolism